Listeria_monocytogenes_SLCC_2540 (opencobra/cobratoolbox): Glycolysis/gluconeogenesis
Organism: Listeria monocytogenes
30 reactions and 37 genes.

- H2O + Salicin 6-phosphate → 2-(Hydroxymethyl)phenol + D-Glucose 6-phosphate in the cytosol. 6-phospho-beta-glucosidase (EC 3.2.1.86), encoded by 879089.6.peg.540 or 879089.6.peg.284 or 879089.6.peg.331 or 879089.6.peg.270 or 879089.6.peg.2826 or 879089.6.peg.918 or 879089.6.peg.526 or 879089.6.peg.19 or 879089.6.peg.2816.
- D-Glucose 6-phosphate ⇌ beta-D-glucose 6-phosphate in the cytosol. alpha-D-Glucose 6-phosphate ketol-isomerase (EC 5.1.3.15, 5.3.1.9), encoded by 879089.6.peg.2402.
- beta-D-glucose 6-phosphate ⇌ D-Fructose 6-phosphate in the cytosol. beta-D-Glucose 6-phosphate ketol-isomerase (EC 5.3.1.9), encoded by 879089.6.peg.2402.
- ATP + D-Fructose 6-phosphate → H+ + ADP + D-Fructose 1,6-bisphosphate in the cytosol. phosphofructokinase (EC 2.7.1.11), encoded by 879089.6.peg.1652.
- D-Fructose 1,6-bisphosphate ⇌ Dihydroxyacetone phosphate + Glyceraldehyde 3-phosphate in the cytosol. fructose-bisphosphate aldolase (EC 4.1.2.13), encoded by 879089.6.peg.2228 or 879089.6.peg.2594.
- Dihydroxyacetone phosphate ⇌ Glyceraldehyde 3-phosphate in the cytosol. triose-phosphate isomerase (EC 5.3.1.1), encoded by 879089.6.peg.2493 or 879089.6.peg.359.
- phosphate + NAD+ + Glyceraldehyde 3-phosphate ⇌ H+ + NADH + 3-Phospho-D-glyceroyl phosphate in the cytosol. glyceraldehyde-3-phosphate dehydrogenase (EC 1.2.1.12, 1.2.1.59), encoded by 879089.6.peg.2495.
- ATP + 3-Phospho-D-glycerate ⇌ ADP + 3-Phospho-D-glyceroyl phosphate in the cytosol. phosphoglycerate kinase (EC 2.7.2.3), encoded by 879089.6.peg.2494.
- H2O + D-Fructose 1,6-bisphosphate → phosphate + D-Fructose 6-phosphate in the cytosol. fructose-bisphosphatase (EC 3.1.3.11), encoded by 879089.6.peg.827.
- D-Glucose 6-phosphate ⇌ D-Fructose 6-phosphate in the cytosol. glucose-6-phosphate isomerase (EC 5.3.1.9), encoded by 879089.6.peg.2402.
- beta D-Glucose 1-phosphate ⇌ beta-D-glucose 6-phosphate in the cytosol. phosphoglucomutase, encoded by 879089.6.peg.2883.
- D-Glucose 1-phosphate ⇌ D-Glucose 6-phosphate in the cytosol. phosphoglucomutase (EC 5.4.2.2, 5.4.2.5, 5.4.2.8), no gene assigned.
- H2O + Salicin 6-phosphate → 2-(Hydroxymethyl)phenol + beta-D-glucose 6-phosphate in the cytosol. Salicin 6 phosphate glucohydrolase, encoded by 879089.6.peg.540 or 879089.6.peg.284 or 879089.6.peg.331 or 879089.6.peg.270 or 879089.6.peg.2826 or 879089.6.peg.918 or 879089.6.peg.526 or 879089.6.peg.19 or 879089.6.peg.2816.
- H2O + Arbutin 6-phosphate → D-Glucose 6-phosphate + Hydroquinone in the cytosol. Arbutin 6-phosphate glucohydrolase (EC 3.2.1.86), encoded by 879089.6.peg.540 or 879089.6.peg.284 or 879089.6.peg.331 or 879089.6.peg.270 or 879089.6.peg.2826 or 879089.6.peg.918 or 879089.6.peg.526 or 879089.6.peg.19 or 879089.6.peg.2816.
- H2O + Arbutin 6-phosphate → beta-D-glucose 6-phosphate + Hydroquinone in the cytosol. Arbutin 6-phosphate glucohydrolase, encoded by 879089.6.peg.540 or 879089.6.peg.284 or 879089.6.peg.331 or 879089.6.peg.270 or 879089.6.peg.2826 or 879089.6.peg.918 or 879089.6.peg.526 or 879089.6.peg.19 or 879089.6.peg.2816.
- NAD+ + ethanol ⇌ H+ + acetaldehyde + NADH in the cytosol. alcohol dehydrogenase (ethanol) (EC 1.1.1.1, 1.1.1.71), encoded by 879089.6.peg.773 or 879089.6.peg.1155 or 879089.6.peg.1715.
- H2O + 6-Phospho-beta-D-glucosyl-(1,4)-D-glucose → D-Glucose 6-phosphate + D-glucose in the cytosol. 6-phospho-beta-glucosidase, encoded by 879089.6.peg.540 or 879089.6.peg.284 or 879089.6.peg.331 or 879089.6.peg.270 or 879089.6.peg.2826 or 879089.6.peg.918 or 879089.6.peg.526 or 879089.6.peg.19 or 879089.6.peg.2816.
- beta D-glucose ⇌ D-glucose in the cytosol. aldose 1-epimerase (glucose), reversible, encoded by 879089.6.peg.2512.
- ATP + D-glucose → H+ + D-Glucose 6-phosphate + ADP in the cytosol. hexokinase (D-glucose:ATP) (EC 2.7.1.1, 2.7.1.2), encoded by 879089.6.peg.1389.
- D-Glycerate 2-phosphate ⇌ H2O + Phosphoenolpyruvate in the cytosol. enolase (EC 4.2.1.11), encoded by 879089.6.peg.2491.
- H+ + Phosphoenolpyruvate + ADP → ATP + pyruvate in the cytosol. pyruvate kinase (EC 2.7.1.40), encoded by 879089.6.peg.1651.
- NAD+ + (S)-lactate ⇌ H+ + NADH + pyruvate in the cytosol. L-lactate dehydrogenase (EC 1.1.1.27), encoded by 879089.6.peg.215 or 879089.6.peg.1615 or 879089.6.peg.1750.
- H+ + pyruvate + lipoamide → CO2 + S-Acetyldihydrolipoamide in the cytosol. pyruvate dehydrogenase (lipoamide) (EC 1.2.4.1), no gene assigned.
- CoA + S-Acetyldihydrolipoamide ⇌ dihydrolipoamide + Acetyl-CoA in the cytosol. pyruvate dehydrogenase (dihydrolipoamide) reversible (EC 2.3.1.12, 2.3.1.168), encoded by 879089.6.peg.1057.
- dihydrolipoamide + NAD+ → H+ + NADH + lipoamide in the cytosol. pyruvate dehydrogenase (dihydrolipoamide dehydrogenase), encoded by 879089.6.peg.1422 or 879089.6.peg.1058.
- phosphate + ATP + pyruvate → H+ + AMP + Diphosphate + Phosphoenolpyruvate in the cytosol. Pyruvate,phosphate dikinase. (EC 2.7.9.1), encoded by 879089.6.peg.1949.
- ATP + D-Fructose 1-phosphate → H+ + ADP + D-Fructose 1,6-bisphosphate in the cytosol. fructose-1-phosphate kinase (EC 2.7.1.56), encoded by 879089.6.peg.2189 or 879089.6.peg.2370.
- ATP + beta D-glucose → H+ + beta-D-glucose 6-phosphate + ADP in the cytosol. ATPD-glucose 6-phosphotransferase, encoded by 879089.6.peg.1389.
- ATP + D-Tagatose 6-phosphate → H+ + ADP + D-Tagatose 1,6-biphosphate in the cytosol. Phosphofructokinase (EC 2.7.1.11, 2.7.1.144, 2.7.1.56), encoded by 879089.6.peg.1652 or (879089.6.peg.2189 and (879089.6.peg.2370 or 879089.6.peg.2189)).
- D-Glycerate 2-phosphate ⇌ 3-Phospho-D-glycerate in the cytosol. phosphoglycerate mutase (EC 5.4.2.1, 5.4.2.11, 5.4.2.12), encoded by 879089.6.peg.2302 or 879089.6.peg.2492.